1574263.0 (lanl/friendlyNets): Sulfur metabolism
Organism: Candidatus Stoquefichus sp. KLE1796
3 reactions and 3 genes.
The model file names no subsystems; reactions are grouped by the subsystem or pathway that their identifiers have in BiGG, VMH, KEGG or MetaCyc, so a group may be only a fragment of its pathway.

1. adenosine 3',5'-bisphosphate,sulfite:oxidized-thioredoxin oxidoreductase (3'-phosphoadenosine-5'-phosphosulfate -forming) (rxn05239_c0), EC 1.8.4.8
   3-phosphoadenylylsulfate + trdrd => Adenosine 3-5-bisphosphate + H+ + Sulfite + trdox  (cytosol)
   Genes: WP_050638567.1 or WP_050637197.1 or WP_050638552.1

2. hydrogen-sulfide:NADP+ oxidoreductase (rxn00623_c0), EC 1.8.1.2, 1.8.2.2
   3 H2O + 3 NADP + H2S => 3 NADPH + 3 H+ + Sulfite  (cytosol)

3. rxn40040_c0
   5 H2O + 8 Cytochrome c3+ + H2S2O3 => 2 Sulfate + 11 H+ + 8 Cytochrome c2+  (cytosol)